# Biosynthesis of unsaturated fatty acids - Burkholderia sp. HB1
KEGG pathway buq01040
Organism: Burkholderia sp. HB1 (Prokaryotes > Bacteria > Betaproteobacteria > Burkholderia)
Genes are placed on KEGG's reference pathway by orthology. The organism may not use every step.
Class: Metabolism > Lipid metabolism

Reactions:
- Palmitoyl-CoA => Hexadecanoic acid. Palmitoyl-CoA + H2O <=> CoA + Hexadecanoic acid (R01274, EC 3.1.2.2, 3.1.2.-). Catalysed by acyl-CoA thioesterase I: AC233_07150, AC233_07925, AC233_08195; acyl-CoA thioesterase: AC233_02155.
- Stearoyl-CoA => Oleoyl-CoA. Stearoyl-CoA + 2 Ferrocytochrome b5 + Oxygen + 2 H+ <=> Oleoyl-CoA + 2 Ferricytochrome b5 + 2 H2O (R02222, EC 1.14.19.1). Catalysed by stearoyl-CoA desaturase (Delta-9 desaturase): AC233_14240.
- Palmitoyl-CoA => Palmitoleoyl-CoA. Palmitoyl-CoA + 2 Ferrocytochrome b5 + Oxygen + 2 H+ <=> Palmitoleoyl-CoA + 2 Ferricytochrome b5 + 2 H2O (R12173, EC 1.14.19.1). Catalysed by stearoyl-CoA desaturase (Delta-9 desaturase): AC233_14240.
